3,5-dichlorocatechol degradation in an organism or community that the file does not name
Subsystem of GCA_002959915.1 (dienerlab/2026_strain_course), a genome-scale metabolic model of an organism or community that the file does not name. It holds 3 reactions and 1 gene.

reaction | equation | compartment | EC | gene rule | PMID
3-oxoadipate:NAD+ oxidoreductase | H+ + NADH + Maleylacetate → NAD + 3-Oxoadipate | cytosol | 1.3.1.32 | PPDE01000006_1_64 | -
3-oxoadipate:NADP+ oxidoreductase | H+ + NADPH + Maleylacetate → NADP + 3-Oxoadipate | cytosol | 1.3.1.32 | PPDE01000006_1_64 | -
maleylacetate reductase | H+ + NADH + 5-Methylmaleylacetate → NAD + 2-Methyl-3-oxoadipate | cytosol | 1.3.1.32 | PPDE01000006_1_64 | -